One subsystem of filtered-Reactions.tbl (DriesClose/Validation-PaRMMoSaHN), a genome-scale metabolic model of an organism or community that the file does not name: 3 reactions and 1 gene.

1. L-Glutamate:ammonia ligase (ADP-forming), EC 6.3.1.2
   ATP + L-Glutamate + NH3 → Phosphate + H+ + ADP + L-Glutamine  (cytosol)
   Genes: KDHFCO_12920

2. glutamine synthetase, putative, EC 6.3.1.2
   ATP + NH3 + Undecaprenyl-diphospho-N-acetylmuramoyl-(N-acetylglucosamine)-L-alanyl-D-glutamyl-L-lysyl-D-alanyl-D-alanine → Phosphate + H+ + ADP + Undecaprenyl-diphospho-N-acetylmuramoyl-(N-acetylglucosamine)-L-alanyl-D-glutaminyl-L-lysyl-D-alanyl-D-alanine  (cytosol)
   Genes: KDHFCO_12920

3. glutamine synthetase, putative, EC 6.3.1.2
   ATP + NH3 + Undecaprenyl-diphospho-N-acetylmuramoyl--N-acetylglucosamine-L-ala-D-glu-meso-2-6-diaminopimeloyl-D-ala-D-ala → Phosphate + H+ + ADP + Undecaprenyl-diphospho-N-acetylmuramoyl-(N-acetylglucosamine)-L-alanyl-D-glutaminyl-meso-2,6-diaminopimeloyl-D-alanyl-D-alanine  (cytosol)
   Genes: KDHFCO_12920

Subsystem: L-glutamine biosynthesis I